# Mismatch repair - Thermosipho sp. 1063
KEGG pathway thp03430
Organism: Thermosipho sp. 1063 (Prokaryotes > Bacteria > Thermotogota > Thermosipho)
Derived from the reference map by orthology, which does not show that the pathway is active here.
Class: Genetic Information Processing > Replication and repair

DNA mismatch repair (MMR) is a highly conserved biological pathway that plays a key role in maintaining genomic stability. MMR corrects DNA mismatches generated during DNA replication, thereby preventing mutations from becoming permanent in dividing cells. MMR also suppresses homologous recombination and was recently shown to play a role in DNA damage signaling. Defects in MMR are associated with genome-wide instability, predisposition to certain types of cancer including HNPCC, resistance to certain chemotherapeutic agents, and abnormalities in meiosis and sterility in mammalian systems. The Escherichia coli MMR pathway has been extensively studied and is well characterized. In E. coli, the mismatch-activated MutS-MutL-ATP complex licenses MutH to incise the nearest unmethylated GATC sequence. UvrD and an exonuclease generate a gap. This gap is filled by pol III and DNA ligase. The GATC sites are then methylated by Dam. Several human MMR proteins have been identified based on their homology to E. coli MMR proteins. These include human homologs of MutS and MutL. Although E. coli MutS and MutL proteins are homodimers, human MutS and MutL homologs are heterodimers. The role of hemimethylated dGATC sites as a signal for strand discrimination is not conserved from E. coli to human. Human MMR is presumed to be nick-directed in vivo, and is thought to discriminate daughter and template strands using a strand-specific nick.

Genes:
- BG95_05765: DNA mismatch repair protein MutS [K03555]
- BG95_01140: DNA mismatch repair protein MutS [K07456]
- BG95_02110: DNA mismatch repair protein MutS [K07456]
- BG95_04585: DNA mismatch repair protein MutL [K03572]
- BG95_04535: ATPase AAA [K03657; EC 5.6.2.4]
- BG95_01120: exodeoxyribonuclease VII [K03601; EC 3.1.11.6]
- BG95_02630: single-stranded DNA exonuclease RecJ [K07462; EC 3.1.-.-]
- BG95_03755: single-stranded DNA-binding protein [K03111]
- BG95_08145: DNA polymerase [K02337; EC 2.7.7.7]
- polC (BG95_05930): DNA polymerase III PolC [K03763; EC 2.7.7.7]
- BG95_06140: DNA polymerase III subunit beta [K02338; EC 2.7.7.7]
- BG95_07740: DNA polymerase III subunits gamma and tau [K02343; EC 2.7.7.7]
- BG95_06565: DNA polymerase III subunit delta [K02340; EC 2.7.7.7]
- BG95_01035: DNA polymerase III subunit gamma/tau [K02341; EC 2.7.7.7]
- BG95_03150: DNA polymerase III subunit epsilon [K02342; EC 2.7.7.7]
- ligA (BG95_08080): NAD-dependent DNA ligase LigA [K01972; EC 6.5.1.2]
